A KEGG organism pathway
Organism: Staphylococcus aureus subsp. aureus LGA251 (MRSA) (Prokaryotes > Bacteria > Bacilli > Staphylococcus)
Derived from the reference map by orthology, which does not show that the pathway is active here.

## Reaction sequence 1 (genes listed for only part of it)
(1) L-Aspartate => 4-Phospho-L-aspartate. ATP + L-Aspartate <=> ADP + 4-Phospho-L-aspartate (R00480, EC 2.7.2.4). Catalysed by aspartate kinase: SARLGA251_12360, lysC (SARLGA251_13090).
(2) 4-Phospho-L-aspartate => L-Aspartate 4-semialdehyde. L-Aspartate 4-semialdehyde + Orthophosphate + NADP+ <=> 4-Phospho-L-aspartate + NADPH + H+ (R02291, EC 1.2.1.11). Catalysed by aspartate-semialdehyde dehydrogenase: asd (SARLGA251_13100).
(3) L-Aspartate 4-semialdehyde => L-Homoserine. L-Homoserine + NAD+ <=> L-Aspartate 4-semialdehyde + NADH + H+ (R01773, EC 1.1.1.3). Catalysed by homoserine dehydrogenase: SARLGA251_12370. Alternatively: L-Homoserine + NADP+ <=> L-Aspartate 4-semialdehyde + NADPH + H+ (R01775, EC 1.1.1.3). Catalysed by homoserine dehydrogenase: SARLGA251_12370.
(4) L-Homoserine => O-Succinyl-L-homoserine. Succinyl-CoA + L-Homoserine <=> CoA + O-Succinyl-L-homoserine (R01777, EC 2.3.1.46). Catalysed by homoserine O-acetyltransferase/O-succinyltransferase: SARLGA251_00120.
(5) O-Succinyl-L-homoserine => L-Cystathionine. O-Succinyl-L-homoserine + L-Cysteine <=> L-Cystathionine + Succinate (R03260, EC 2.5.1.48). Catalysed by cystathionine gamma-synthase: SARLGA251_03210.
(6) From the product of step 3: L-Homoserine => O-Phospho-L-homoserine. ATP + L-Homoserine <=> ADP + O-Phospho-L-homoserine (R01771, EC 2.7.1.39). Catalysed by homoserine kinase: thrB (SARLGA251_12390).
(7) O-Phospho-L-homoserine => L-Cystathionine. Reaction R13363. No gene is listed for this step.
(8) L-Cystathionine => L-Homocysteine. L-Cystathionine + H2O <=> L-Homocysteine + Ammonia + Pyruvate (R01286, EC 4.4.1.13). Catalysed by cysteine-S-conjugate beta-lyase: SARLGA251_03200.
(9) L-Homocysteine => L-Methionine. 5-Methyltetrahydrofolate + L-Homocysteine <=> Tetrahydrofolate + L-Methionine (R00946, EC 2.1.1.13). Catalysed by methionine synthase / methylenetetrahydrofolate reductase (NADH): SARLGA251_03190. Alternatively: 5-Methyltetrahydropteroyltri-L-glutamate + L-Homocysteine <=> Tetrahydropteroyltri-L-glutamate + L-Methionine (R04405, EC 2.1.1.14). Catalysed by 5-methyltetrahydropteroyltriglutamate--homocysteine methyltransferase: metE (SARLGA251_03180).

## Reaction sequence 2
(1) Phosphoenolpyruvate + D-Erythrose 4-phosphate => 2-Dehydro-3-deoxy-D-arabino-heptonate 7-phosphate. Phosphoenolpyruvate + D-Erythrose 4-phosphate + H2O <=> 2-Dehydro-3-deoxy-D-arabino-heptonate 7-phosphate + Orthophosphate (R01826, EC 2.5.1.54). Catalysed by 3-deoxy-7-phosphoheptulonate synthase / chorismate mutase: SARLGA251_16270.
(2) 2-Dehydro-3-deoxy-D-arabino-heptonate 7-phosphate => 3-Dehydroquinate. 2-Dehydro-3-deoxy-D-arabino-heptonate 7-phosphate <=> 3-Dehydroquinate + Orthophosphate (R03083, EC 4.2.3.4). Catalysed by 3-dehydroquinate synthase: aroB (SARLGA251_13790).
(3) 3-Dehydroquinate => 3-Dehydroshikimate. 3-Dehydroquinate <=> 3-Dehydroshikimate + H2O (R03084, EC 4.2.1.10). Catalysed by 3-dehydroquinate dehydratase I: SARLGA251_07350.
(4) 3-Dehydroshikimate => Shikimate. Shikimate + NADP+ <=> 3-Dehydroshikimate + NADPH + H+ (R02413, EC 1.1.1.25). Catalysed by shikimate dehydrogenase: aroE (SARLGA251_15010).
(5) Shikimate => Shikimate 3-phosphate. ATP + Shikimate <=> ADP + Shikimate 3-phosphate (R02412, EC 2.7.1.71). Catalysed by shikimate kinase: SARLGA251_14440.
(6) Shikimate 3-phosphate => 5-O-(1-Carboxyvinyl)-3-phosphoshikimate. Phosphoenolpyruvate + Shikimate 3-phosphate <=> Orthophosphate + 5-O-(1-Carboxyvinyl)-3-phosphoshikimate (R03460, EC 2.5.1.19). Catalysed by 3-phosphoshikimate 1-carboxyvinyltransferase: aroA (SARLGA251_13780).
(7) 5-O-(1-Carboxyvinyl)-3-phosphoshikimate => Chorismate. 5-O-(1-Carboxyvinyl)-3-phosphoshikimate <=> Chorismate + Orthophosphate (R01714, EC 4.2.3.5). Catalysed by chorismate synthase: aroC (SARLGA251_13800).

## Reaction sequence 3
(1) Glycerone phosphate <=> D-Glyceraldehyde 3-phosphate. D-Glyceraldehyde 3-phosphate <=> Glycerone phosphate (R01015, EC 5.3.1.1). Catalysed by triosephosphate isomerase (TIM): tpiA (SARLGA251_07080).
(2) D-Glyceraldehyde 3-phosphate <=> 3-Phospho-D-glyceroyl phosphate. D-Glyceraldehyde 3-phosphate + Orthophosphate + NAD+ <=> 3-Phospho-D-glyceroyl phosphate + NADH + H+ (R01061, EC 1.2.1.12, 1.2.1.59). Catalysed by glyceraldehyde 3-phosphate dehydrogenase (phosphorylating): gap1 (SARLGA251_07060); glyceraldehyde-3-phosphate dehydrogenase (NAD(P)+) (phosphorylating): gap2 (SARLGA251_15790). Alternatively: D-Glyceraldehyde 3-phosphate + Orthophosphate + NADP+ <=> 3-Phospho-D-glyceroyl phosphate + NADPH + H+ (R01063, EC 1.2.1.59). Catalysed by glyceraldehyde-3-phosphate dehydrogenase (NAD(P)+) (phosphorylating): gap2.
(3) 3-Phospho-D-glyceroyl phosphate <=> 3-Phospho-D-glycerate. ATP + 3-Phospho-D-glycerate <=> ADP + 3-Phospho-D-glyceroyl phosphate (R01512, EC 2.7.2.3). Catalysed by phosphoglycerate kinase: pgk (SARLGA251_07070).
(4) 3-Phospho-D-glycerate <=> 2-Phospho-D-glycerate. 2-Phospho-D-glycerate <=> 3-Phospho-D-glycerate (R01518, EC 5.4.2.11, 5.4.2.12). Catalysed by 2,3-bisphosphoglycerate-dependent phosphoglycerate mutase: SARLGA251_03370, SARLGA251_21980; 2,3-bisphosphoglycerate-independent phosphoglycerate mutase: pgm (SARLGA251_07090).
(5) 2-Phospho-D-glycerate <=> Phosphoenolpyruvate. 2-Phospho-D-glycerate <=> Phosphoenolpyruvate + H2O (R00658, EC 4.2.1.11). Catalysed by enolase 1/2/3: eno (SARLGA251_07100).
(6) Phosphoenolpyruvate => Pyruvate. ATP + Pyruvate <=> ADP + Phosphoenolpyruvate (R00200, EC 2.7.1.40). Catalysed by pyruvate kinase: pyk (SARLGA251_15890).

## Reaction sequence 4
(1) Chorismate => Anthranilate. Chorismate + Ammonia <=> Anthranilate + Pyruvate + H2O (R00985, EC 4.1.3.27). Catalysed by anthranilate synthase component I: trpE (SARLGA251_12760); anthranilate synthase component II: trpG (SARLGA251_12770). Alternatively: Chorismate + L-Glutamine <=> Anthranilate + Pyruvate + L-Glutamate (R00986, EC 4.1.3.27). Catalysed by anthranilate synthase component I: trpE; anthranilate synthase component II: trpG.
(2) Anthranilate => N-(5-Phospho-D-ribosyl)anthranilate. N-(5-Phospho-D-ribosyl)anthranilate + Diphosphate <=> Anthranilate + 5-Phospho-alpha-D-ribose 1-diphosphate (R01073, EC 2.4.2.18). Catalysed by anthranilate phosphoribosyltransferase: trpD (SARLGA251_12780).
(3) N-(5-Phospho-D-ribosyl)anthranilate <=> 1-(2-Carboxyphenylamino)-1-deoxy-D-ribulose 5-phosphate (R03509, EC 5.3.1.24). Catalysed by phosphoribosylanthranilate isomerase: trpF (SARLGA251_12800).
(4) 1-(2-Carboxyphenylamino)-1-deoxy-D-ribulose 5-phosphate => Indoleglycerol phosphate. 1-(2-Carboxyphenylamino)-1-deoxy-D-ribulose 5-phosphate <=> Indoleglycerol phosphate + CO2 + H2O (R03508, EC 4.1.1.48). Catalysed by indole-3-glycerol phosphate synthase: trpC (SARLGA251_12790).
(5) Indoleglycerol phosphate => L-Tryptophan. L-Serine + Indoleglycerol phosphate <=> L-Tryptophan + D-Glyceraldehyde 3-phosphate + H2O (R02722, EC 4.2.1.20). Catalysed by tryptophan synthase alpha chain: trpA (SARLGA251_12820); tryptophan synthase beta chain: trpB (SARLGA251_12810).

## Reaction sequence 5
(1) D-Fructose 6-phosphate + D-Glyceraldehyde 3-phosphate <=> D-Erythrose 4-phosphate + D-Xylulose 5-phosphate (R01067, EC 2.2.1.1). Catalysed by transketolase: SARLGA251_12510.
(2) D-Erythrose 4-phosphate + D-Fructose 6-phosphate <=> Sedoheptulose 7-phosphate + D-Glyceraldehyde 3-phosphate. Sedoheptulose 7-phosphate + D-Glyceraldehyde 3-phosphate <=> D-Erythrose 4-phosphate + D-Fructose 6-phosphate (R08575, EC 2.2.1.2). Catalysed by transaldolase: SARLGA251_16680.
(3) Sedoheptulose 7-phosphate + D-Glyceraldehyde 3-phosphate <=> D-Ribose 5-phosphate + D-Xylulose 5-phosphate (R01641, EC 2.2.1.1). Catalysed by transketolase: SARLGA251_12510.
(4) D-Xylulose 5-phosphate <=> D-Ribulose 5-phosphate. D-Ribulose 5-phosphate <=> D-Xylulose 5-phosphate (R01529, EC 5.1.3.1). Catalysed by ribulose-phosphate 3-epimerase: SARLGA251_11330.
(5) D-Ribulose 5-phosphate <=> D-Ribose 5-phosphate. D-Ribose 5-phosphate <=> D-Ribulose 5-phosphate (R01056, EC 5.3.1.6). Catalysed by ribose 5-phosphate isomerase A: SARLGA251_21190.

## Reaction sequence 6
(1) D-Ribulose 5-phosphate + Formaldehyde <=> D-arabino-Hex-3-ulose 6-phosphate (R05338, EC 4.1.2.43). Catalysed by 3-hexulose-6-phosphate synthase: SARLGA251_05060.
(2) D-arabino-Hex-3-ulose 6-phosphate <=> D-Fructose 6-phosphate (R05339, EC 5.3.1.27). Catalysed by 6-phospho-3-hexuloisomerase: SARLGA251_05070.
(3) D-Fructose 6-phosphate <=> D-Fructose 1,6-bisphosphate. ATP + D-Fructose 6-phosphate <=> ADP + D-Fructose 1,6-bisphosphate (R00756, EC 2.7.1.11). Catalysed by 6-phosphofructokinase 1: pfkA (SARLGA251_15900).
(4) D-Fructose 1,6-bisphosphate <=> D-Glyceraldehyde 3-phosphate. D-Fructose 1,6-bisphosphate <=> Glycerone phosphate + D-Glyceraldehyde 3-phosphate (R01068, EC 4.1.2.13). Catalysed by fructose-bisphosphate aldolase, class I: fda (SARLGA251_23790); fructose-bisphosphate aldolase, class II: SARLGA251_19260.

## Reaction sequence 7
(1) Oxaloacetate + Acetyl-CoA => Citrate. Citrate + CoA <=> Acetyl-CoA + H2O + Oxaloacetate (R00351, EC 2.3.3.5). Catalysed by 2-methylcitrate synthase: citZ (SARLGA251_15870).
(2) Citrate => Isocitrate. Citrate <=> cis-Aconitate + H2O (R01325, EC 4.2.1.3). Catalysed by aconitate hydratase A / 2-methylisocitrate dehydratase: citB (SARLGA251_12580). Then: Isocitrate <=> cis-Aconitate + H2O (R01900, EC 4.2.1.3). Catalysed by aconitate hydratase A / 2-methylisocitrate dehydratase: citB. Alternatively: Citrate <=> Isocitrate (R01324, EC 4.2.1.3). Catalysed by aconitate hydratase A / 2-methylisocitrate dehydratase: citB.
(3) Isocitrate => 2-Oxoglutarate. Isocitrate + NADP+ <=> Oxalosuccinate + NADPH + H+ (R01899, EC 1.1.1.42). Catalysed by isocitrate dehydrogenase: citC (SARLGA251_15860). Then: Oxalosuccinate <=> 2-Oxoglutarate + CO2 (R00268, EC 1.1.1.42). Catalysed by isocitrate dehydrogenase: citC. Alternatively: Isocitrate + NADP+ <=> 2-Oxoglutarate + CO2 + NADPH + H+ (R00267, EC 1.1.1.42). Catalysed by isocitrate dehydrogenase: citC.

## Reaction sequence 8
(1) Carbamoyl phosphate + L-Ornithine => L-Citrulline. Carbamoyl phosphate + L-Ornithine <=> Orthophosphate + L-Citrulline (R01398, EC 2.1.3.3). Catalysed by ornithine carbamoyltransferase: otc (SARLGA251_10780), arcB (SARLGA251_24060).
(2) L-Citrulline + L-Aspartate => N-(L-Arginino)succinate. ATP + L-Citrulline + L-Aspartate <=> AMP + Diphosphate + N-(L-Arginino)succinate (R01954, EC 6.3.4.5). Catalysed by argininosuccinate synthase: argG (SARLGA251_08790).
(3) N-(L-Arginino)succinate => L-Arginine + Fumarate. N-(L-Arginino)succinate <=> Fumarate + L-Arginine (R01086, EC 4.3.2.1). Catalysed by argininosuccinate lyase: argH (SARLGA251_08780).

## Reaction sequence 9
(1) L-Serine => O-Acetyl-L-serine. L-Serine + Acetyl-CoA <=> O-Acetyl-L-serine + CoA (R00586, EC 2.3.1.30). Catalysed by serine O-acetyltransferase: cysE (SARLGA251_04640).
(2) O-Acetyl-L-serine + Hydrogen sulfide => L-Cysteine. O-Acetyl-L-serine + Hydrogen sulfide <=> L-Cysteine + Acetate (R00897, EC 2.5.1.47). Catalysed by cysteine synthase: SARLGA251_04470.

## Reaction sequence 10
(1) Pyruvate => (S)-2-Acetolactate. (S)-2-Acetolactate + CO2 <=> 2 Pyruvate (R00226, EC 2.2.1.6). Catalysed by acetolactate synthase I/II/III large subunit: ilvB (SARLGA251_18570), SARLGA251_20010.
(2) (S)-2-Acetolactate <=> 3-Hydroxy-3-methyl-2-oxobutanoic acid (R05071, EC 1.1.1.86). Catalysed by ketol-acid reductoisomerase: ilvC (SARLGA251_18590).
(3) 3-Hydroxy-3-methyl-2-oxobutanoic acid => (R)-2,3-Dihydroxy-3-methylbutanoate. (R)-2,3-Dihydroxy-3-methylbutanoate + NADP+ <=> 3-Hydroxy-3-methyl-2-oxobutanoic acid + NADPH + H+ (R04440, EC 1.1.1.86). Catalysed by ketol-acid reductoisomerase: ilvC.
- Alternative to steps 2-3: (S)-2-Acetolactate => (R)-2,3-Dihydroxy-3-methylbutanoate. (R)-2,3-Dihydroxy-3-methylbutanoate + NADP+ <=> (S)-2-Acetolactate + NADPH + H+ (R04439, EC 1.1.1.86). Catalysed by ketol-acid reductoisomerase: ilvC.
(4) (R)-2,3-Dihydroxy-3-methylbutanoate => 3-Methyl-2-oxobutanoic acid. (R)-2,3-Dihydroxy-3-methylbutanoate <=> 3-Methyl-2-oxobutanoic acid + H2O (R04441, EC 4.2.1.9). Catalysed by dihydroxy-acid dehydratase: ilvD (SARLGA251_18560).
(5) 3-Methyl-2-oxobutanoic acid <=> L-Valine. L-Valine + 2-Oxoglutarate <=> 3-Methyl-2-oxobutanoic acid + L-Glutamate (R01214, EC 2.6.1.42). Catalysed by branched-chain amino acid aminotransferase: SARLGA251_04900.
(6) New starting compound: 2-Oxobutanoate => (S)-2-Aceto-2-hydroxybutanoate. Pyruvate + 2-Oxobutanoate <=> (S)-2-Aceto-2-hydroxybutanoate + CO2 (R08648, EC 2.2.1.6). Catalysed by acetolactate synthase I/II/III large subunit: ilvB, SARLGA251_20010.
(7) (S)-2-Aceto-2-hydroxybutanoate <=> (R)-3-Hydroxy-3-methyl-2-oxopentanoate (R05069, EC 1.1.1.86). Catalysed by ketol-acid reductoisomerase: ilvC.
(8) (R)-3-Hydroxy-3-methyl-2-oxopentanoate => (R)-2,3-Dihydroxy-3-methylpentanoate. (R)-2,3-Dihydroxy-3-methylpentanoate + NADP+ <=> (R)-3-Hydroxy-3-methyl-2-oxopentanoate + NADPH + H+ (R05068, EC 1.1.1.86). Catalysed by ketol-acid reductoisomerase: ilvC.
(9) (R)-2,3-Dihydroxy-3-methylpentanoate => (S)-3-Methyl-2-oxopentanoic acid. (R)-2,3-Dihydroxy-3-methylpentanoate <=> (S)-3-Methyl-2-oxopentanoic acid + H2O (R05070, EC 4.2.1.9). Catalysed by dihydroxy-acid dehydratase: ilvD.
(10) (S)-3-Methyl-2-oxopentanoic acid <=> L-Isoleucine. L-Isoleucine + 2-Oxoglutarate <=> (S)-3-Methyl-2-oxopentanoic acid + L-Glutamate (R02199, EC 2.6.1.42). Catalysed by branched-chain amino acid aminotransferase: SARLGA251_04900.

## Reaction sequence 11 (genes listed for only part of it)
(1) L-Aspartate => 4-Phospho-L-aspartate. Reaction R00480 (SARLGA251_12360, lysC), as in step 1 of reaction sequence 1.
(2) 4-Phospho-L-aspartate => L-Aspartate 4-semialdehyde. Reaction R02291 (asd), as in step 2 of reaction sequence 1.
(3) L-Aspartate 4-semialdehyde => (2S,4S)-4-Hydroxy-2,3,4,5-tetrahydrodipicolinate. L-Aspartate 4-semialdehyde + Pyruvate <=> (2S,4S)-4-Hydroxy-2,3,4,5-tetrahydrodipicolinate + H2O (R10147, EC 4.3.3.7). Catalysed by 4-hydroxy-tetrahydrodipicolinate synthase: dapA (SARLGA251_13110).
(4) (2S,4S)-4-Hydroxy-2,3,4,5-tetrahydrodipicolinate => 2,3,4,5-Tetrahydrodipicolinate. 2,3,4,5-Tetrahydrodipicolinate + NAD+ + H2O <=> (2S,4S)-4-Hydroxy-2,3,4,5-tetrahydrodipicolinate + NADH + H+ (R04198, EC 1.17.1.8). Catalysed by 4-hydroxy-tetrahydrodipicolinate reductase: dapB (SARLGA251_13120). Alternatively: 2,3,4,5-Tetrahydrodipicolinate + NADP+ + H2O <=> (2S,4S)-4-Hydroxy-2,3,4,5-tetrahydrodipicolinate + NADPH + H+ (R04199, EC 1.17.1.8). Catalysed by 4-hydroxy-tetrahydrodipicolinate reductase: dapB.
(5) 2,3,4,5-Tetrahydrodipicolinate => N-Acetyl-L-2-amino-6-oxopimelate. 2,3,4,5-Tetrahydrodipicolinate + Acetyl-CoA + H2O <=> N-Acetyl-L-2-amino-6-oxopimelate + CoA (R04364, EC 2.3.1.89). Catalysed by tetrahydrodipicolinate N-acetyltransferase: dapD (SARLGA251_13130).
(6) N-Acetyl-L-2-amino-6-oxopimelate => N6-Acetyl-LL-2,6-diaminoheptanedioate. N6-Acetyl-LL-2,6-diaminoheptanedioate + 2-Oxoglutarate <=> N-Acetyl-L-2-amino-6-oxopimelate + L-Glutamate (R04467, EC 2.6.1.-). Catalysed by aminotransferase: SARLGA251_09640.
(7) N6-Acetyl-LL-2,6-diaminoheptanedioate => LL-2,6-Diaminoheptanedioate. Reaction R02733. No gene is listed for this step.
(8) LL-2,6-Diaminoheptanedioate => meso-2,6-Diaminoheptanedioate. Reaction R02735. No gene is listed for this step.
(9) meso-2,6-Diaminoheptanedioate => L-Lysine. meso-2,6-Diaminoheptanedioate <=> L-Lysine + CO2 (R00451, EC 4.1.1.20). Catalysed by diaminopimelate decarboxylase: lysA (SARLGA251_13160).

## Reaction sequence 12 (genes listed for only part of it)
(1) 5-Phospho-alpha-D-ribose 1-diphosphate => 1-(5-Phospho-D-ribosyl)-ATP. 1-(5-Phospho-D-ribosyl)-ATP + Diphosphate <=> ATP + 5-Phospho-alpha-D-ribose 1-diphosphate (R01071, EC 2.4.2.17). Catalysed by ATP phosphoribosyltransferase: hisG (SARLGA251_24520).
(2) 1-(5-Phospho-D-ribosyl)-ATP => Phosphoribosyl-AMP. 1-(5-Phospho-D-ribosyl)-ATP + H2O <=> Phosphoribosyl-AMP + Diphosphate (R04035, EC 3.6.1.31). Catalysed by phosphoribosyl-AMP cyclohydrolase / phosphoribosyl-ATP pyrophosphohydrolase: hisIE (SARLGA251_24450).
(3) Phosphoribosyl-AMP => 5-(5-Phospho-D-ribosylaminoformimino)-1-(5-phosphoribosyl)-imidazole-4-carboxamide. Phosphoribosyl-AMP + H2O <=> 5-(5-Phospho-D-ribosylaminoformimino)-1-(5-phosphoribosyl)-imidazole-4-carboxamide (R04037, EC 3.5.4.19). Catalysed by phosphoribosyl-AMP cyclohydrolase / phosphoribosyl-ATP pyrophosphohydrolase: hisIE.
(4) 5-(5-Phospho-D-ribosylaminoformimino)-1-(5-phosphoribosyl)-imidazole-4-carboxamide <=> N-(5'-Phospho-D-1'-ribulosylformimino)-5-amino-1-(5''-phospho-D-ribosyl)-4-imidazolecarboxamide (R04640, EC 5.3.1.16). Catalysed by phosphoribosylformimino-5-aminoimidazole carboxamide ribotide isomerase: hisA (SARLGA251_24470).
(5) N-(5'-Phospho-D-1'-ribulosylformimino)-5-amino-1-(5''-phospho-D-ribosyl)-4-imidazolecarboxamide => D-erythro-1-(Imidazol-4-yl)glycerol 3-phosphate. N-(5'-Phospho-D-1'-ribulosylformimino)-5-amino-1-(5''-phospho-D-ribosyl)-4-imidazolecarboxamide + L-Glutamine <=> D-erythro-1-(Imidazol-4-yl)glycerol 3-phosphate + 1-(5'-Phosphoribosyl)-5-amino-4-imidazolecarboxamide + L-Glutamate (R04558, EC 4.3.2.10). Catalysed by imidazole glycerol-phosphate synthase subunit HisF: hisF (SARLGA251_24460); imidazole glycerol-phosphate synthase subunit HisH: hisH (SARLGA251_24480).
(6) D-erythro-1-(Imidazol-4-yl)glycerol 3-phosphate => 3-(Imidazol-4-yl)-2-oxopropyl phosphate. D-erythro-1-(Imidazol-4-yl)glycerol 3-phosphate <=> 3-(Imidazol-4-yl)-2-oxopropyl phosphate + H2O (R03457, EC 4.2.1.19). Catalysed by imidazoleglycerol-phosphate dehydratase: hisB (SARLGA251_24490).
(7) 3-(Imidazol-4-yl)-2-oxopropyl phosphate => L-Histidinol phosphate. L-Histidinol phosphate + 2-Oxoglutarate <=> 3-(Imidazol-4-yl)-2-oxopropyl phosphate + L-Glutamate (R03243, EC 2.6.1.9). Catalysed by histidinol-phosphate aminotransferase: SARLGA251_06570, SARLGA251_24500.
(8) L-Histidinol phosphate => L-Histidinol. Reaction R03013. No gene is listed for this step.
(9) L-Histidinol => L-Histidinal. L-Histidinol + NAD+ <=> L-Histidinal + NADH + H+ (R03012, EC 1.1.1.23). Catalysed by histidinol dehydrogenase: hisD (SARLGA251_24510).
(10) L-Histidinal => L-Histidine. L-Histidinal + H2O + NAD+ <=> L-Histidine + NADH + H+ (R01163, EC 1.1.1.23). Catalysed by histidinol dehydrogenase: hisD.

## Reaction sequence 13 (genes listed for only part of it)
(1) L-Methionine => S-Adenosyl-L-methionine. Orthophosphate + Diphosphate + S-Adenosyl-L-methionine <=> ATP + L-Methionine + H2O (R00177, EC 2.5.1.6). Catalysed by S-adenosylmethionine synthetase: SARLGA251_16740.
(2) S-Adenosyl-L-methionine => S-Adenosyl-L-homocysteine. Reaction R10404. No gene is listed for this step.
(3) S-Adenosyl-L-homocysteine => S-Ribosyl-L-homocysteine. S-Adenosyl-L-homocysteine + H2O <=> S-Ribosyl-L-homocysteine + Adenine (R00194, EC 3.2.2.9). Catalysed by adenosylhomocysteine nucleosidase: pfs (SARLGA251_15040).
(4) S-Ribosyl-L-homocysteine => L-Homocysteine. S-Ribosyl-L-homocysteine <=> (S)-4,5-Dihydroxypentane-2,3-dione + L-Homocysteine (R01291, EC 4.4.1.21). Catalysed by S-ribosylhomocysteine lyase: luxS (SARLGA251_19350).
(5) L-Homocysteine => L-Cystathionine. O-Acetyl-L-serine + L-Homocysteine <=> L-Cystathionine + Acetate (R10305, EC 2.5.1.134). Catalysed by cystathionine beta-synthase (O-acetyl-L-serine): SARLGA251_03930.
(6) L-Cystathionine => L-Cysteine. L-Cystathionine + H2O <=> L-Cysteine + Ammonia + 2-Oxobutanoate (R01001, EC 4.4.1.1). Catalysed by cystathionine gamma-lyase / homocysteine desulfhydrase: SARLGA251_03940.

## Reaction sequence 14 (genes listed for only part of it)
(1) L-Glutamate => N-Acetyl-L-glutamate. Acetyl-CoA + L-Glutamate <=> CoA + N-Acetyl-L-glutamate (R00259, EC 2.3.1.1). Catalysed by glutamate N-acetyltransferase / amino-acid N-acetyltransferase: argJ (SARLGA251_01540).
(2) N-Acetyl-L-glutamate => N-Acetyl-L-glutamate 5-phosphate. ATP + N-Acetyl-L-glutamate <=> ADP + N-Acetyl-L-glutamate 5-phosphate (R02649, EC 2.7.2.8). Catalysed by acetylglutamate kinase: SARLGA251_01530.
(3) N-Acetyl-L-glutamate 5-phosphate => N-Acetyl-L-glutamate 5-semialdehyde. N-Acetyl-L-glutamate 5-semialdehyde + Orthophosphate + NADP+ <=> N-Acetyl-L-glutamate 5-phosphate + NADPH + H+ (R03443, EC 1.2.1.38). Catalysed by N-acetyl-gamma-glutamyl-phosphate reductase: argC (SARLGA251_01550).
(4) N-Acetyl-L-glutamate 5-semialdehyde => N-Acetylornithine. Reaction R02283. No gene is listed for this step.
(5) N-Acetylornithine => L-Ornithine. N-Acetylornithine + L-Glutamate <=> L-Ornithine + N-Acetyl-L-glutamate (R02282, EC 2.3.1.35). Catalysed by glutamate N-acetyltransferase / amino-acid N-acetyltransferase: argJ.

## Reaction sequence 15
(1) Chorismate <=> Prephenate (R01715, EC 5.4.99.5). Catalysed by chorismate mutase: SARLGA251_15450; 3-deoxy-7-phosphoheptulonate synthase / chorismate mutase: SARLGA251_16270.
(2) Prephenate => Phenylpyruvate. Prephenate <=> Phenylpyruvate + H2O + CO2 (R01373, EC 4.2.1.51). Catalysed by prephenate dehydratase: SARLGA251_18000.
(3) Phenylpyruvate => L-Phenylalanine. L-Phenylalanine + 2-Oxoglutarate <=> Phenylpyruvate + L-Glutamate (R00694, EC 2.6.1.9). Catalysed by histidinol-phosphate aminotransferase: SARLGA251_06570, SARLGA251_24500.

## Reaction sequence 16
(1) Chorismate => Prephenate. Reaction R01715 (SARLGA251_15450, SARLGA251_16270), as in step 1 of reaction sequence 15.
(2) Prephenate => 3-(4-Hydroxyphenyl)pyruvate. Prephenate + NAD+ <=> 3-(4-Hydroxyphenyl)pyruvate + CO2 + NADH + H+ (R01728, EC 1.3.1.12). Catalysed by prephenate dehydrogenase: SARLGA251_12740.
(3) 3-(4-Hydroxyphenyl)pyruvate => L-Tyrosine. L-Tyrosine + 2-Oxoglutarate <=> 3-(4-Hydroxyphenyl)pyruvate + L-Glutamate (R00734, EC 2.6.1.9). Catalysed by histidinol-phosphate aminotransferase: SARLGA251_06570, SARLGA251_24500.

## Reaction sequence 17 (genes listed for only part of it)
(1) Pyruvate => (R)-2-Methylmalate. Reaction R07399. No gene is listed for this step.
(2) (R)-2-Methylmalate => 2-Methylmaleate. (R)-2-Methylmalate <=> 2-Methylmaleate + H2O (R03896, EC 4.2.1.35). Catalysed by 3-isopropylmalate/(R)-2-methylmalate dehydratase large subunit: leuC (SARLGA251_18620); 3-isopropylmalate/(R)-2-methylmalate dehydratase small subunit: leuD (SARLGA251_18630).
(3) 2-Methylmaleate => D-erythro-3-Methylmalate. 2-Methylmaleate + H2O <=> D-erythro-3-Methylmalate (R03898, EC 4.2.1.35). Catalysed by 3-isopropylmalate/(R)-2-methylmalate dehydratase large subunit: leuC; 3-isopropylmalate/(R)-2-methylmalate dehydratase small subunit: leuD.
(4) D-erythro-3-Methylmalate => 2-Oxobutanoate. 2-Oxobutanoate + CO2 + NADH + H+ <=> D-erythro-3-Methylmalate + NAD+ (R00994, EC 1.1.1.85). Catalysed by 3-isopropylmalate dehydrogenase: leuB (SARLGA251_18610).

## Further reactions
- N-Succinyl-LL-2,6-diaminoheptanedioate => LL-2,6-Diaminoheptanedioate. N-Succinyl-LL-2,6-diaminoheptanedioate + H2O <=> Succinate + LL-2,6-Diaminoheptanedioate (R02734, EC 3.5.1.18). Catalysed by succinyl-diaminopimelate desuccinylase: SARLGA251_16410, SARLGA251_18250.
- L-Threonine => 2-Oxobutanoate. L-Threonine <=> 2-Oxobutanoate + Ammonia (R00996, EC 4.3.1.19). Catalysed by threonine dehydratase: tdcB (SARLGA251_13530), ilvA (SARLGA251_18640).
- L-Arginine => L-Ornithine + Urea. L-Arginine + H2O <=> L-Ornithine + Urea (R00551, EC 3.5.3.1). Catalysed by arginase: rocF (SARLGA251_19600).
- O-Phospho-L-homoserine => L-Threonine. O-Phospho-L-homoserine + H2O <=> L-Threonine + Orthophosphate (R01466, EC 4.2.3.1). Catalysed by threonine synthase: thrC (SARLGA251_12380).
- (S)-1-Pyrroline-5-carboxylate => L-Proline. L-Proline + NADP+ <=> (S)-1-Pyrroline-5-carboxylate + NADPH + H+ (R01251, EC 1.5.1.2). Catalysed by pyrroline-5-carboxylate reductase: SARLGA251_14110.
- 3-Phospho-D-glycerate <=> 3-Phosphonooxypyruvate. 3-Phospho-D-glycerate + NAD+ <=> 3-Phosphonooxypyruvate + NADH + H+ (R01513, EC 1.1.1.95). Catalysed by D-3-phosphoglycerate dehydrogenase / 2-oxoglutarate reductase: SARLGA251_16140.
- L-Arogenate => L-Phenylalanine. L-Arogenate <=> L-Phenylalanine + H2O + CO2 (R00691, EC 4.2.1.51). Catalysed by prephenate dehydratase: SARLGA251_18000.
- D-Ribose 5-phosphate => 5-Phospho-alpha-D-ribose 1-diphosphate. ATP + D-Ribose 5-phosphate <=> AMP + 5-Phospho-alpha-D-ribose 1-diphosphate (R01049, EC 2.7.6.1). Catalysed by ribose-phosphate pyrophosphokinase: prs (SARLGA251_04340).
- Pyruvate => Oxaloacetate. ATP + Pyruvate + HCO3- <=> ADP + Orthophosphate + Oxaloacetate (R00344, EC 6.4.1.1). Catalysed by pyruvate carboxylase: SARLGA251_10270.
- 3-Methyl-2-oxobutanoic acid => alpha-Isopropylmalate. alpha-Isopropylmalate + CoA <=> Acetyl-CoA + 3-Methyl-2-oxobutanoic acid + H2O (R01213, EC 2.3.3.13). Catalysed by 2-isopropylmalate synthase: leuA (SARLGA251_18600).
- alpha-Isopropylmalate => (2R,3S)-3-Isopropylmalate. (2R,3S)-3-Isopropylmalate <=> alpha-Isopropylmalate (R10170, EC 4.2.1.33). Catalysed by 3-isopropylmalate/(R)-2-methylmalate dehydratase large subunit: leuC; 3-isopropylmalate/(R)-2-methylmalate dehydratase small subunit: leuD.
- (2R,3S)-3-Isopropylmalate => 4-Methyl-2-oxopentanoate. (2R,3S)-3-Isopropylmalate + NAD+ <=> 4-Methyl-2-oxopentanoate + CO2 + NADH + H+ (R10052, EC 1.1.1.85). Catalysed by 3-isopropylmalate dehydrogenase: leuB.
- L-Glutamate => L-Glutamine. ATP + L-Glutamate + Ammonia <=> ADP + Orthophosphate + L-Glutamine (R00253, EC 6.3.1.2). Catalysed by glutamine synthetase: glnA (SARLGA251_12190).
- L-Glutamine => L-Glutamate. 2 L-Glutamate + NADP+ <=> L-Glutamine + 2-Oxoglutarate + NADPH + H+ (R00114, EC 1.4.1.13). Catalysed by glutamate synthase (NADPH) large chain: gltA (SARLGA251_04050); glutamate synthase (NADPH) small chain: gltB (SARLGA251_04060).
- L-Threonine <=> Glycine. L-Threonine <=> Glycine + Acetaldehyde (R00751, EC 4.1.2.48). Catalysed by threonine aldolase: SARLGA251_12290.
- Glycine <=> L-Serine. 5,10-Methylenetetrahydrofolate + Glycine + H2O <=> Tetrahydrofolate + L-Serine (R00945, EC 2.1.2.1). Catalysed by glycine hydroxymethyltransferase: glyA (SARLGA251_19140).
- L-Serine => Pyruvate. L-Serine <=> Pyruvate + Ammonia (R00220, EC 4.3.1.17, 4.3.1.19). Catalysed by L-serine dehydratase: SARLGA251_23050, SARLGA251_23060; threonine dehydratase: tdcB, ilvA.
- (S)-1-Pyrroline-5-carboxylate => L-Proline. L-Proline + NAD+ <=> (S)-1-Pyrroline-5-carboxylate + NADH + H+ (R01248, EC 1.5.1.2). Catalysed by pyrroline-5-carboxylate reductase: SARLGA251_14110.
- O-Phospho-L-serine => L-Cysteine. O-Phospho-L-serine + Hydrogen sulfide <=> L-Cysteine + Orthophosphate (R07274, EC 2.5.1.47). Catalysed by cysteine synthase: SARLGA251_04470.
- L-Histidinol => L-Histidine. L-Histidinol + 2 NAD+ + H2O <=> L-Histidine + 2 NADH + 2 H+ (R01158, EC 1.1.1.23). Catalysed by histidinol dehydrogenase: hisD.
- L-Leucine <=> 4-Methyl-2-oxopentanoate. L-Leucine + 2-Oxoglutarate <=> 4-Methyl-2-oxopentanoate + L-Glutamate (R01090, EC 2.6.1.42). Catalysed by branched-chain amino acid aminotransferase: SARLGA251_04900.

Name of this pathway: Biosynthesis of amino acids - Staphylococcus aureus subsp. aureus LGA251 (MRSA)
KEGG pathway suf01230
Class: Pathway map

This map presents a modular architecture of the biosynthesis pathways of twenty amino acids, which may be viewed as consisting of the core part and its extensions. The core part is the KEGG module for conversion of three-carbon compounds from glyceraldehyde-3P to pyruvate, together with the pathways around serine and glycine. This KEGG module is the most conserved one in the KEGG MODULE database and is found in almost all the completely sequenced genomes. The extensions are the pathways containing the reaction modules RM001, RM033, RM032, and RM002 for biosynthesis of branched-chain amino acids (left) and basic amino acids (bottom), and the pathways for biosynthesis of histidine and aromatic amino acids (top right). It is interesting to note that the so-called essential amino acids that cannot be synthesized in human and other organisms generally appear in these extensions. Furthermore, the bottom extension of basic amino acids appears to be most divergent containing multiple pathways for lysine biosynthesis and multiple gene sets for arginine biosynthesis.

## Modules complete in this genome
- Cysteine biosynthesis, serine => cysteine (M00021)
- Shikimate pathway, phosphoenolpyruvate + erythrose-4P => chorismate (M00022)
- Tryptophan biosynthesis, chorismate => tryptophan (M00023)
- Formaldehyde assimilation, ribulose monophosphate pathway (M00345)
- Citrate cycle, first carbon oxidation, oxaloacetate => 2-oxoglutarate (M00010)
- Glycolysis, core module involving three-carbon compounds (M00002)
- PRPP biosynthesis, ribose-5P => PRPP (M00005)
- Pentose phosphate pathway, non-oxidative phase, fructose-6P => ribose-5P (M00007)
- Methionine biosynthesis, aspartate => homoserine => methionine (M00017)
- Threonine biosynthesis, aspartate => homoserine => threonine (M00018)
- Pentose phosphate pathway, archaea, fructose-6P => ribose-5P (M00580)
- Leucine biosynthesis, 2-oxoisovalerate => 2-oxoisocaproate (M00432)
- Arginine biosynthesis, ornithine => arginine (M00844)
